Reactions with no subsystem in an organism or community that the file does not name (part 140 of 167)
Subsystem of consensus_com (YunliEricHsieh/IMIC), a genome-scale metabolic model of an organism or community that the file does not name. It holds 47517 reactions and 12005 genes.

- MNXM1 + MNXM738702 + MNXM731032 => MNXM5 + MNXM1453 + MNXM90886 in the cytosol_11. MNXR145076_c11, no gene assigned.
- MNXM1453 => MNXM405 in the cytosol_11. MNXR99850_c11, no gene assigned.
- 2 MNXM405 => 2 H2O + MNXM1 + MNXM554 in the cytosol_11. MNXR103095_c11, no gene assigned.
- 2 MNXM1 + MNXM738702 + MNXM1101285 => MNXM5 + MNXM729302 + MNXM1101868 in the cytosol_11. MNXR188145_c11, encoded by HLV32_RS00945.
- H2O + MNXM8 + MNXM1101868 => MNXM1 + MNXM10 + MNXM1104385 in the cytosol_11. MNXR188253_c11, encoded by HRD57_12520 or HRD57_00210 or HRD57_09900.
- 2 MNXM1 + MNXM10 + MNXM1105060 => MNXM8 + MNXM114 in the cytosol_11. MNXR102303_c11, encoded by HRD57_11430.
- H2O + MNXM8 + MNXM75 => 2 MNXM1 + MNXM10 + MNXM26 in the cytosol_11. MNXR95749_c11, encoded by HRD57_05915.
- MNXM1 + MNXM10 + MNXM1467 => MNXM8 + MNXM1137654 in the cytosol_11. MNXR195416_c11, encoded by HRD57_09110.
- H2O + MNXM8 + MNXM457 => 2 MNXM1 + MNXM10 + MNXM289 in the cytosol_11. MNXR96237_c11, encoded by HRD57_09705.
- MNXM1 + MNXM10 + MNXM611 => MNXM8 + MNXM602 in the cytosol_11. MNXR149701_c11, encoded by HRD57_05795.
- MNXM3 + MNXM602 => MNXM1 + MNXM40333 + MNXM1265 in the cytosol_11. MNXR104379_c11, encoded by HRD57_05825.
- MNXM73 + MNXM1265 => MNXM9 + MNXM1365 in the cytosol_11. MNXR103226_c11, encoded by HRD57_05820.
- MNXM1365 => MNXM9 + MNXM337 in the cytosol_11. MNXR96709_c11, encoded by HRD57_05810.
- MNXM337 => MNXM737312 in the cytosol_11. MNXR153200_c11, encoded by HRD57_05800 or HRD57_04715.
- MNXM8 + MNXM737312 => MNXM10 + MNXM13 + MNXM153 in the cytosol_11. MNXR146103_c11, encoded by HRD57_05815.
- MNXM3 + MNXM10 => MNXM1 + MNXM738702 + MNXM40333 in the cytosol_11. MNXR106390_c11, no gene assigned.
- H2O + MNXM1 + MNXM733114 => MNXM729302 + MNXM174 in the cytosol_11. MNXR145141_c11, encoded by HRD57_10980.
- H2O + MNXM8 + MNXM174 => MNXM1 + MNXM10 + MNXM1105965 in the cytosol_11. MNXR146739_c11, encoded by HRD57_02085 or HRD57_02195.
- 2 MNXM1 + MNXM10 + MNXM144 => H2O + MNXM8 + MNXM736082 in the cytosol_11. MNXR152952_c11, encoded by HRD57_09705.
- H2O + MNXM8 + MNXM736082 => 2 MNXM1 + MNXM10 + MNXM144 in the cytosol_11. MNXR152952_c11_r, encoded by HRD57_09705.
- MNXM1 + MNXM10 + MNXM475 => MNXM8 + MNXM732052 in the cytosol_11. MNXR100682_c11, encoded by HRD57_08320.
- MNXM3 + MNXM732052 => MNXM1 + MNXM40333 + MNXM275 in the cytosol_11. MNXR100329_c11, encoded by HRD57_04580.
- MNXM1 + MNXM738702 => MNXM5 + MNXM1108018 in the cytosol_11. MNXR100481_c11, encoded by HRD57_11690.
- MNXM5 + MNXM1108018 => MNXM1 + MNXM738702 in the cytosol_11. MNXR100481_c11_r, encoded by HRD57_11690.
- 2 MNXM1 + MNXM738702 + MNXM848 => MNXM5 + MNXM736064 in the cytosol_11. MNXR100699_c11, no gene assigned.
- H2O + MNXM5 => MNXM9 + MNXM8 in the cytosol_11. MNXR101798_c11, encoded by HRD57_06195.
- MNXM8 + MNXM2757 => MNXM1 + MNXM10 + MNXM664 in the cytosol_11. MNXR96327_c11, encoded by HRD57_11890.
- MNXM1 + MNXM10 + MNXM1103496 => MNXM8 + MNXM716 in the cytosol_11. MNXR107871_c11, encoded by HRD57_09705.
- MNXM8 + MNXM1105737 => MNXM1 + MNXM10 + MNXM1092867 in the cytosol_11. MNXR155356_c11, no gene assigned.
- MNXM1 + MNXM10 + MNXM731472 => MNXM8 + MNXM1107410 in the cytosol_11. MNXR152340_c11, encoded by HRD57_04570.
- MNXM3 + MNXM1105732 + MNXM1107410 => MNXM1 + MNXM40333 + MNXM9 + MNXM732162 in the cytosol_11. MNXR152000_c11, encoded by HRD57_06340.
- MNXM1 + MNXM738702 + MNXM1102163 => MNXM5 + MNXM1105941 in the cytosol_11. MNXR188257_c11, encoded by HRD57_04935 or HRD57_04950.
- MNXM8 + MNXM1105941 => MNXM1 + MNXM10 + MNXM1102164 in the cytosol_11. MNXR189677_c11, encoded by HRD57_04625.
- MNXM1 + MNXM10 + MNXM1137652 => H2O + MNXM8 + MNXM480 in the cytosol_11. MNXR134417_c11, encoded by HRD57_07310.
- H2O + MNXM1104266 + MNXM480 => MNXM727276 + MNXM1872 in the cytosol_11. MNXR190690_c11, encoded by HLV32_RS00830.
- MNXM741173 + MNXM1872 => MNXM20 + MNXM164994 in the cytosol_11. MNXR95434_c11_r, encoded by HLV32_RS00160.
- MNXM20 + MNXM164994 => MNXM741173 + MNXM1872 in the cytosol_11. MNXR95434_c11, encoded by HLV32_RS00160.
- MNXM3 + MNXM741173 + MNXM118 => MNXM1 + MNXM40333 + MNXM9 + MNXM731265 in the cytosol_11. MNXR145008_c11, no gene assigned.
- 19 MNXM1 + 13 MNXM738702 + MNXM1104266 + 7 MNXM1106093 => 6 H2O + 13 MNXM5 + MNXM1107900 + 8 MNXM727276 + 7 MNXM13 in the cytosol_11. MNXR100923_c11, encoded by HRD57_09110 or (HRD57_08265 and HRD57_09110).
- MNXM3 + MNXM1107900 + MNXM3453 => MNXM11 + MNXM728294 + MNXM739991 in the cytosol_11. MNXR94775_c11, no gene assigned.
- 7 H2O + MNXM3 + MNXM1107900 + 7 MNXM8 + 8 MNXM727276 + 6 MNXM1105936 => 7 MNXM1 + MNXM11 + MNXM728294 + 7 MNXM10 + 8 MNXM1104266 + 6 MNXM1105762 in the cytosol_11. MNXR99247_c11, no gene assigned.
- 2 MNXM1 + MNXM10 + MNXM733010 => H2O + MNXM8 + MNXM2687 in the cytosol_11. MNXR95015_c11, encoded by HRD57_09705.
- H2O + MNXM8 + MNXM2687 => 2 MNXM1 + MNXM10 + MNXM733010 in the cytosol_11. MNXR95015_c11_r, encoded by HRD57_09705.
- MNXM1 + MNXM10 + MNXM728706 => MNXM8 + MNXM728734 in the cytosol_11. MNXR148726_c11, encoded by HRD57_08280 or HRD57_05460.
- MNXM1 + MNXM728734 + MNXM731940 => MNXM13 + MNXM728607 + MNXM740696 in the cytosol_11. MNXR149053_c11, encoded by HRD57_08280 or HRD57_08295.
- MNXM1 + MNXM738702 + MNXM728607 => MNXM5 + MNXM733050 in the cytosol_11. MNXR152676_c11_r, encoded by HRD57_08280.
- MNXM5 + MNXM39 => MNXM738702 + MNXM13 in the cytosol_11. MNXR106403_c11, encoded by HRD57_02150 and HRD57_11685.
- 20 MNXM1 + 14 MNXM738702 + MNXM1104266 + 7 MNXM1106093 => 6 H2O + 14 MNXM5 + MNXM108 + 8 MNXM727276 + 7 MNXM13 in the cytosol_11. MNXR189688_c11, encoded by HRD57_09110 or (HRD57_08265 and HRD57_09110).
- MNXM3 + MNXM34740 + MNXM108 => MNXM11 + MNXM728294 + MNXM734041 in the cytosol_11. MNXR94774_c11, no gene assigned.
- 7 H2O + MNXM3 + MNXM108 + 7 MNXM8 + 8 MNXM727276 + 7 MNXM1105936 => 7 MNXM1 + MNXM11 + MNXM728294 + 7 MNXM10 + 8 MNXM1104266 + 7 MNXM1105762 in the cytosol_11. MNXR153509_c11, no gene assigned.
- MNXM1 + MNXM10 + MNXM728724 => MNXM8 + MNXM728548 in the cytosol_11. MNXR149084_c11, encoded by HRD57_08280 or HRD57_05460.
- MNXM1 + MNXM728548 + MNXM731940 => MNXM13 + MNXM728603 + MNXM740696 in the cytosol_11. MNXR149091_c11, encoded by HRD57_08280 or HRD57_08295.
- MNXM1 + MNXM738702 + MNXM728603 => MNXM5 + MNXM733097 in the cytosol_11. MNXR152666_c11_r, encoded by HRD57_08280.
- H2O + MNXM5 + MNXM770 => 2 MNXM1 + MNXM738702 + MNXM20 in the cytosol_11. MNXR106443_c11, encoded by HRD57_09705.
- MNXM1 + MNXM1170 => MNXM13 + MNXM1238 in the cytosol_11. MNXR100935_c11, no gene assigned.
- MNXM1238 => MNXM901 in the cytosol_11. MNXR105224_c11, no gene assigned.
- MNXM901 => MNXM186 in the cytosol_11. MNXR103434_c11, encoded by HRD57_10045 or HRD57_12605.
- MNXM1104056 + MNXM186 => MNXM739945 + MNXM733314 in the cytosol_11. MNXR104868_c11, encoded by HRD57_05530.
- MNXM739945 + MNXM733314 => MNXM1107898 + MNXM258 in the cytosol_11. MNXR146501_c11, encoded by HRD57_09080.
- MNXM1107898 => MNXM148082 in the cytosol_11. MNXR95621_c11, encoded by HRD57_08065.
- MNXM148082 => MNXM736417 + MNXM145 in the cytosol_11. MNXR104115_c11, encoded by HRD57_08070.
- MNXM1 + MNXM10 + MNXM145 => MNXM8 + MNXM1092921 in the cytosol_11. MNXR156015_c11_r, encoded by HRD57_09350.
- MNXM8 + MNXM552 + MNXM811 => MNXM11 + MNXM10 + MNXM13 + MNXM2178 in the cytosol_11. MNXR155802_c11, encoded by HRD57_12855.
- MNXM1 + MNXM10 + MNXM728708 => MNXM8 + MNXM726235 in the cytosol_11. MNXR148945_c11, encoded by HRD57_08280 or HRD57_05460.
- MNXM1 + MNXM726235 + MNXM731940 => MNXM13 + MNXM728615 + MNXM740696 in the cytosol_11. MNXR148953_c11, encoded by HRD57_08280 or HRD57_08295.
- MNXM1 + MNXM738702 + MNXM728615 => MNXM5 + MNXM728567 in the cytosol_11. MNXR152663_c11_r, encoded by HRD57_08280.
- MNXM5 + MNXM89661 => MNXM738702 + MNXM20 + MNXM13 in the cytosol_11. MNXR191121_c11, encoded by HRD57_00415.
- MNXM20 + MNXM792 => MNXM741173 + MNXM1410 in the cytosol_11. MNXR95904_c11, no gene assigned.
- H2O + MNXM8 + MNXM1410 => 2 MNXM1 + MNXM10 + MNXM1021 in the cytosol_11. MNXR102248_c11, encoded by HRD57_12880.
- MNXM20 + MNXM735438 + MNXM1021 => MNXM25 + MNXM13 + MNXM733232 in the cytosol_11. MNXR157832_c11, no gene assigned.
- MNXM1 + MNXM25 + MNXM729663 => MNXM738068 + MNXM820 in the cytosol_11. MNXR147683_c11, encoded by HRD57_01980.
- MNXM20 + MNXM738068 => MNXM741173 + MNXM1214 in the cytosol_11. MNXR153293_c11, encoded by HRD57_07125.
- MNXM726339 + MNXM1214 => MNXM23 + MNXM1094289 in the cytosol_11. MNXR146789_c11, no gene assigned.
- MNXM1094289 + MNXM418 + MNXM741334 => MNXM1 + MNXM26 + MNXM726339 + MNXM729076 + MNXM738068 in the cytosol_11. MNXR152927_c11, encoded by HRD57_01960.
- MNXM1 + MNXM3 + MNXM729132 => MNXM11 + MNXM732890 in the cytosol_11. MNXR145437_c11, encoded by HRD57_02630 or HRD57_08185.
- MNXM732890 => MNXM728294 + MNXM147499 in the cytosol_11. MNXR101080_c11, encoded by HRD57_02630 or HRD57_08185.
- MNXM1 + MNXM1107192 => MNXM13 + MNXM731835 in the cytosol_11. MNXR114376_c11, encoded by HRD57_00275.
- MNXM8 + MNXM731835 => MNXM1 + MNXM10 + MNXM23 in the cytosol_11. MNXR101040_c11, encoded by HRD57_01835 or HRD57_00195 or HRD57_12910.
- MNXM1 + MNXM10 + MNXM728591 => MNXM8 + MNXM728540 in the cytosol_11. MNXR149066_c11, encoded by HRD57_08280 or HRD57_05460.
- MNXM1 + MNXM728540 + MNXM731940 => MNXM13 + MNXM728595 + MNXM740696 in the cytosol_11. MNXR149073_c11, encoded by HRD57_08280 or HRD57_08295.
- MNXM1 + MNXM738702 + MNXM728595 => MNXM5 + MNXM728731 in the cytosol_11. MNXR152656_c11, encoded by HRD57_08280.
- 2 H2O + MNXM5 + MNXM1105060 => MNXM1 + MNXM738702 + MNXM741173 in the cytosol_11. MNXR106651_c11, encoded by HRD57_09705.
- H2O + MNXM1 + MNXM3509 => MNXM729302 + MNXM386 in the cytosol_11. MNXR101425_c11, encoded by HRD57_02270.
- MNXM1 + MNXM738702 + MNXM386 => MNXM5 + MNXM772 in the cytosol_11. MNXR97815_c11_r, no gene assigned.
- H2O + MNXM5 + MNXM735171 => MNXM1 + MNXM738702 + MNXM20 + MNXM1106164 in the cytosol_11. MNXR188818_c11, encoded by HRD57_03495.
- MNXM3 + MNXM1106164 + MNXM90881 => MNXM1 + MNXM11 + MNXM728294 + MNXM741246 in the cytosol_11. MNXR145486_c11, encoded by HRD57_12965.
- MNXM1 + MNXM1103718 + MNXM730435 => MNXM11 + MNXM730948 in the cytosol_11. MNXR153215_c11, no gene assigned.
- MNXM3 + MNXM730948 => MNXM1 + MNXM40333 + MNXM1641 in the cytosol_11. MNXR153163_c11, encoded by HRD57_12145.
- MNXM1641 => MNXM1103302 + MNXM1168 in the cytosol_11. MNXR188381_c11, no gene assigned.
- MNXM1 + MNXM1134 => MNXM726915 in the cytosol_11. MNXR145736_c11, no gene assigned.
- MNXM1 + MNXM738702 + MNXM232 => MNXM5 + MNXM191 in the cytosol_11. MNXR101891_c11, encoded by HRD57_04445.
- MNXM5 + MNXM727276 + MNXM1017 => MNXM1 + MNXM738702 + MNXM1104300 in the cytosol_11. MNXR147171_c11, encoded by HRD57_09180.
- MNXM9 + MNXM1104300 => MNXM727276 + MNXM2105 in the cytosol_11. MNXR145910_c11, encoded by HRD57_04545.
- MNXM727276 + MNXM2105 => MNXM9 + MNXM1104300 in the cytosol_11. MNXR145910_c11_r, encoded by HRD57_04545.
- MNXM1104266 + MNXM1104300 => MNXM727276 + MNXM1104699 in the cytosol_11. MNXR152737_c11, encoded by HRD57_09705 or HRD57_09020.
- MNXM1 + MNXM738702 + MNXM1104699 => MNXM5 + MNXM4929 in the cytosol_11. MNXR188804_c11, encoded by HRD57_08280.
- MNXM5 + MNXM4929 => MNXM1 + MNXM738702 + MNXM1104699 in the cytosol_11. MNXR188804_c11_r, encoded by HRD57_08280.
- MNXM727276 + MNXM1104699 => MNXM1104266 + MNXM1104300 in the cytosol_11. MNXR152737_c11_r, encoded by HRD57_09705 or HRD57_09020.
- MNXM9 + MNXM1104266 => MNXM727276 + MNXM280 in the cytosol_11. MNXR188714_c11, encoded by HRD57_04545.
- MNXM727276 + MNXM280 => MNXM9 + MNXM1104266 in the cytosol_11. MNXR188714_c11_r, encoded by HRD57_04545.
- MNXM741173 + MNXM1104266 => MNXM1 + MNXM727276 + MNXM730 in the cytosol_11. MNXR190531_c11, encoded by HRD57_05055.
- MNXM1 + MNXM738702 + MNXM509 => MNXM5 + MNXM223 in the cytosol_11. MNXR101892_c11, encoded by HRD57_02150 or HRD57_02955.
- MNXM5 + MNXM732052 => MNXM1 + MNXM738702 + MNXM392 in the cytosol_11. MNXR100336_c11, encoded by HRD57_05895.
- MNXM1 + MNXM3 + MNXM355 => MNXM11 + MNXM8 in the cytosol_11. MNXR95841_c11, encoded by HRD57_01725 or HRD57_05135.
- MNXM8 + MNXM506 => MNXM1 + MNXM10 + MNXM158 in the cytosol_11. MNXR97816_c11, no gene assigned.
- MNXM1 + MNXM10 + MNXM728716 => MNXM8 + MNXM728621 in the cytosol_11. MNXR149056_c11, encoded by HRD57_08280 or HRD57_05460.
- MNXM1 + MNXM728621 + MNXM731940 => MNXM13 + MNXM728611 + MNXM740696 in the cytosol_11. MNXR149063_c11, encoded by HRD57_08280 or HRD57_08295.
- MNXM1 + MNXM738702 + MNXM728611 => MNXM5 + MNXM725897 in the cytosol_11. MNXR152680_c11_r, encoded by HRD57_08280.
- MNXM5 + MNXM737068 => MNXM1 + MNXM738702 + MNXM169454 in the cytosol_11. MNXR146762_c11, encoded by HRD57_03495 or HRD57_07490 or HRD57_12260 or HRD57_13005.
- MNXM169454 => MNXM731281 in the cytosol_11. MNXR146751_c11, encoded by HRD57_10675.
- MNXM3 + MNXM731281 => MNXM1 + MNXM40333 + MNXM186 in the cytosol_11. MNXR146759_c11, encoded by HRD57_01870 or HRD57_09335.
- MNXM258 + MNXM186 => MNXM1107898 + MNXM739945 in the cytosol_11. MNXR146555_c11, encoded by HRD57_05530.
- H2O + MNXM1107898 => MNXM9 + MNXM1105810 in the cytosol_11. MNXR99077_c11, encoded by HRD57_01150.
- MNXM3 + MNXM1105810 => MNXM1 + MNXM40333 + MNXM1107898 in the cytosol_11. MNXR145194_c11, encoded by HRD57_10880.
- MNXM1107898 + MNXM37 => MNXM741173 + MNXM1104065 in the cytosol_11. MNXR144996_c11, encoded by HRD57_06200 or HRD57_11020.
- H2O + MNXM1104065 => MNXM729302 + MNXM1107898 in the cytosol_11. MNXR115917_c11, encoded by HRD57_10730 or HRD57_11060.
- MNXM3 + MNXM1107898 => MNXM1 + MNXM40333 + MNXM1106095 in the cytosol_11. MNXR145952_c11, encoded by HRD57_03215.
- MNXM1106095 => MNXM739945 + MNXM77 in the cytosol_11. MNXR153517_c11, encoded by HRD57_03760 or HRD57_03830.
- MNXM23 + MNXM739945 => MNXM90136 in the cytosol_11. MNXR153318_c11_r, no gene assigned.
- MNXM90136 => MNXM23 + MNXM739945 in the cytosol_11. MNXR153318_c11, no gene assigned.
- MNXM23 + MNXM727276 => MNXM1104266 + MNXM39 in the cytosol_11. MNXR188637_c11, encoded by HLV32_RS05620.
- MNXM1104266 + MNXM1104065 => MNXM1 + MNXM727276 + MNXM1105999 in the cytosol_11. MNXR190527_c11, no gene assigned.
- H2O + MNXM1105999 => MNXM26 + MNXM1104065 in the cytosol_11. MNXR190617_c11, encoded by HRD57_06525.
- MNXM1104065 => MNXM1104944 in the cytosol_11. MNXR188639_c11_r, encoded by HRD57_05365.
- MNXM1104944 => MNXM1104065 in the cytosol_11. MNXR188639_c11, encoded by HRD57_05365.
- MNXM1104266 + MNXM1104944 => MNXM1 + MNXM727276 + MNXM729920 in the cytosol_11. MNXR153672_c11, encoded by HRD57_12120.
- MNXM1 + MNXM46 => MNXM23 + MNXM13 in the cytosol_11. MNXR102097_c11, encoded by HRD57_10510 or HRD57_02975 or (HRD57_02975 and HRD57_02990).
- MNXM3 + MNXM9 + MNXM23 => MNXM1 + MNXM11 + MNXM728294 + MNXM73 in the cytosol_11. MNXR103107_c11, encoded by HRD57_00215.
- MNXM1 + MNXM1602 => MNXM13 + MNXM404 in the cytosol_11. MNXR102180_c11, no gene assigned.
- MNXM741664 + MNXM404 => MNXM1106762 + MNXM730221 in the cytosol_11. MNXR191937_c11, encoded by HRD57_02925.
- MNXM20 + MNXM1106762 => MNXM741173 + MNXM404 in the cytosol_11. MNXR192685_c11, encoded by HRD57_01830.
- MNXM404 + MNXM741553 => MNXM1106762 + MNXM315 in the cytosol_11. MNXR163296_c11, encoded by HRD57_02925.
- MNXM1105732 + MNXM1106762 => H2O + MNXM1092539 in the cytosol_11. MNXR154655_c11_r, encoded by HRD57_02725.
- H2O + MNXM1092539 => MNXM1105732 + MNXM1106762 in the cytosol_11. MNXR154655_c11, encoded by HRD57_02725.
- MNXM732866 + MNXM1105732 => MNXM23 + MNXM199 in the cytosol_11. MNXR105217_c11, encoded by HRD57_00855.
- MNXM3 + MNXM199 + MNXM90885 => MNXM1 + MNXM11 + MNXM728294 + MNXM741267 in the cytosol_11. MNXR146738_c11, encoded by HRD57_03665.
- MNXM1 + MNXM1103557 => MNXM13 + MNXM1104823 in the cytosol_11. MNXR188594_c11, encoded by HRD57_05755.
- 30 MNXM1 + 30 MNXM1104823 + 30 MNXM1102128 + MNXM5305 => H2O + 30 MNXM1104702 + 30 MNXM1100890 in the cytosol_11. MNXR152243_c11_r, encoded by HLV32_RS05920 and HLV32_RS05925.
- MNXM1100890 => MNXM1104529 in the cytosol_11. MNXR146642_c11_r, encoded by HRD57_10450.
- MNXM73 + MNXM1104529 => MNXM9 + MNXM731472 in the cytosol_11. MNXR146653_c11, encoded by HRD57_03765 or HRD57_07735.
- MNXM1 + MNXM738702 + MNXM731472 => MNXM5 + MNXM1107410 in the cytosol_11. MNXR152004_c11, encoded by HRD57_04570.
- MNXM5 + MNXM740330 => MNXM1 + MNXM738702 + MNXM461 in the cytosol_11. MNXR107158_c11, encoded by HRD57_03495 or HRD57_12260 or HRD57_13005.
- 2 MNXM1 + MNXM58 + MNXM1103458 => H2O + MNXM1104555 in the cytosol_11. MNXR188613_c11, no gene assigned.
- MNXM741334 + MNXM1104555 => 2 MNXM1 + MNXM726339 + MNXM729076 + MNXM1103458 in the cytosol_11. MNXR145903_c11, encoded by HRD57_08820.
- MNXM1103458 + MNXM740696 => MNXM727276 + MNXM2214 in the cytosol_11. MNXR152859_c11_r, encoded by HLV32_RS06435.
- MNXM727276 + MNXM2214 => MNXM1103458 + MNXM740696 in the cytosol_11. MNXR152859_c11, encoded by HLV32_RS06435.
- MNXM1104266 + MNXM740696 => MNXM727276 + MNXM727677 in the cytosol_11. MNXR152849_c11, encoded by HRD57_08295 or HRD57_08280.
- 8 H2O + MNXM3 + MNXM236 + 8 MNXM8 + 9 MNXM727276 + 8 MNXM1105936 => 8 MNXM1 + MNXM11 + MNXM728294 + 8 MNXM10 + 9 MNXM1104266 + 8 MNXM1105762 in the cytosol_11. MNXR153511_c11, no gene assigned.
- MNXM1 + MNXM10 + MNXM733433 => MNXM8 + MNXM728618 in the cytosol_11. MNXR149075_c11, encoded by HRD57_08280 or HRD57_05460.
- MNXM1 + MNXM728618 + MNXM731940 => MNXM13 + MNXM728599 + MNXM740696 in the cytosol_11. MNXR149081_c11, encoded by HRD57_08280 or HRD57_08295.
- MNXM1 + MNXM738702 + MNXM728599 => MNXM5 + MNXM733306 in the cytosol_11. MNXR152659_c11_r, encoded by HRD57_08280.
- MNXM5 + MNXM736685 => MNXM1 + MNXM738702 + MNXM1137670 in the cytosol_11. MNXR192036_c11, encoded by HRD57_03495 or HRD57_12260 or HRD57_13005.
- MNXM1137670 => MNXM1105026 in the cytosol_11. MNXR134274_c11_r, encoded by HRD57_09625.
- MNXM1105026 => MNXM1137670 in the cytosol_11. MNXR134274_c11, encoded by HRD57_09625.
- MNXM1137670 => MNXM1105027 in the cytosol_11. MNXR157985_c11_r, encoded by HRD57_06650.
- MNXM1105027 => MNXM1105810 in the cytosol_11. MNXR191843_c11, encoded by HRD57_10675.
- MNXM1105858 + MNXM1105810 => H2O + MNXM448 in the cytosol_11. MNXR99591_c11_r, encoded by HRD57_05020.
- H2O + MNXM448 => MNXM1105858 + MNXM1105810 in the cytosol_11. MNXR99591_c11, encoded by HRD57_05020.
- MNXM1105858 => MNXM1107898 in the cytosol_11. MNXR191975_c11, encoded by HRD57_03145 or HRD57_09860.
- MNXM9 + MNXM1107898 => H2O + MNXM280 + MNXM258 in the cytosol_11. MNXR106669_c11, encoded by HRD57_11090.
- H2O + MNXM73 + MNXM258 => MNXM9 + MNXM1219 in the cytosol_11. MNXR97218_c11, encoded by HRD57_05800.
- MNXM1219 => MNXM9 + MNXM736874 in the cytosol_11. MNXR153354_c11, encoded by HRD57_05805.
- MNXM736874 => H2O + MNXM611 in the cytosol_11. MNXR153359_c11, encoded by HRD57_03130 or HRD57_08360.
- MNXM611 => H2O + MNXM1137688 in the cytosol_11. MNXR195432_c11, no gene assigned.
- MNXM735438 + MNXM1137688 => 2 MNXM1 + MNXM1134 in the cytosol_11. MNXR195373_c11, no gene assigned.
- MNXM1 + MNXM730898 => MNXM13 + MNXM373 in the cytosol_11. MNXR103098_c11, encoded by HRD57_08030 or HRD57_08025.
- MNXM1 + MNXM3 + MNXM373 => MNXM11 + MNXM1104543 in the cytosol_11. MNXR190696_c11, encoded by HRD57_06375.
- MNXM3 + MNXM1104543 => MNXM1 + MNXM40333 + MNXM727276 in the cytosol_11. MNXR190944_c11, encoded by HRD57_06315 or HRD57_00720.
- MNXM1 + MNXM737312 => H2O + MNXM13 + MNXM730221 in the cytosol_11. MNXR151441_c11, encoded by HRD57_05830.
- MNXM76 + MNXM730221 => MNXM741664 + MNXM153 in the cytosol_11. MNXR140524_c11, encoded by HRD57_02925.
- MNXM741173 + MNXM153 => MNXM20 + MNXM76 in the cytosol_11. MNXR105000_c11_r, encoded by HRD57_00500.
- MNXM20 + MNXM1108206 => MNXM741173 + MNXM46 in the cytosol_11. MNXR192556_c11, encoded by HRD57_01255 or HRD57_06070 or HRD57_07125.
- MNXM3 + MNXM46 => MNXM40333 + MNXM73 + MNXM13 in the cytosol_11. MNXR103099_c11, encoded by HRD57_01535.
- MNXM40333 + MNXM1093420 => MNXM1 + MNXM738702 + MNXM9 + MNXM728294 in the cytosol_11. MNXR159751_c11, encoded by HRD57_11215.
- MNXM1 + MNXM40333 + MNXM73 => MNXM3 + MNXM23 in the cytosol_11. MNXR103371_c11, encoded by HRD57_03220.
- MNXM1 + MNXM9 + MNXM23 + MNXM735438 => MNXM732620 + MNXM280 + MNXM13 in the cytosol_11. MNXR146882_c11, encoded by HRD57_02225.
- MNXM732620 + MNXM738804 => H2O + MNXM1106044 in the cytosol_11. MNXR189722_c11, encoded by HRD57_06740.
- MNXM741334 + MNXM1106044 => H2O + MNXM729076 + MNXM738804 in the cytosol_11. MNXR145591_c11, encoded by HRD57_01330 or HRD57_06740.
- MNXM738804 => MNXM1275 in the cytosol_11. MNXR106628_c11, no gene assigned.
- MNXM1275 => MNXM738804 in the cytosol_11. MNXR106628_c11_r, no gene assigned.
- H2O + MNXM3 + MNXM738804 => MNXM9 + MNXM11 + MNXM1102072 in the cytosol_11. MNXR188373_c11, encoded by HRD57_00145.
- MNXM1102072 + MNXM761 => MNXM1 + MNXM1102167 + MNXM3509 in the cytosol_11. MNXR190872_c11, encoded by HRD57_09935.
- H2O + MNXM1102167 => MNXM1105760 + MNXM123 in the cytosol_11. MNXR190611_c11, no gene assigned.
- MNXM9 + MNXM1105760 => MNXM168 + MNXM1103205 in the cytosol_11. MNXR133777_c11, encoded by HRD57_00805 or HRD57_00810.
- MNXM1103205 => MNXM1104056 in the cytosol_11. MNXR189820_c11, encoded by HRD57_09245.
- MNXM1104056 => MNXM145 in the cytosol_11. MNXR189850_c11, encoded by HRD57_00830 or HRD57_12695 or (HRD57_12690 and HRD57_12695).
- MNXM145 => MNXM1104056 in the cytosol_11. MNXR189850_c11_r, encoded by HRD57_00830 or HRD57_12695 or (HRD57_12690 and HRD57_12695).
- MNXM3 + MNXM1104056 => MNXM1 + MNXM728294 + MNXM1104453 in the cytosol_11. MNXR189826_c11, encoded by HRD57_12115.
- MNXM1104453 + MNXM736126 => MNXM1 + MNXM11 + MNXM1103365 in the cytosol_11. MNXR152885_c11, encoded by HRD57_05510.
- MNXM737340 + MNXM1103365 => MNXM1104647 in the cytosol_11. MNXR189171_c11_r, encoded by HRD57_06465.
- MNXM1104647 => MNXM737340 + MNXM1103365 in the cytosol_11. MNXR189171_c11, encoded by HRD57_06465.
- MNXM737340 + MNXM252 => MNXM25 + MNXM235 in the cytosol_11. MNXR97425_c11, encoded by HRD57_06000.
- MNXM1104453 + MNXM235 => MNXM11 + MNXM1103557 in the cytosol_11. MNXR188600_c11_r, encoded by HRD57_05760.
- MNXM1 + MNXM25 + MNXM731932 => MNXM732923 + MNXM65205 in the cytosol_11. MNXR134493_c11_r, encoded by HRD57_01980.
- MNXM732923 + MNXM65205 => MNXM1 + MNXM25 + MNXM731932 in the cytosol_11. MNXR134493_c11, encoded by HRD57_01980.
- MNXM1 + MNXM738702 + MNXM611 => MNXM5 + MNXM602 in the cytosol_11. MNXR104378_c11, encoded by HRD57_05795.
- MNXM5 + MNXM1103903 => MNXM1 + MNXM738702 + MNXM730402 in the cytosol_11. MNXR145250_c11, encoded by HRD57_03495.
- MNXM1 + MNXM9 + MNXM741334 + MNXM289 => H2O + MNXM280 + MNXM729076 + MNXM1094294 in the cytosol_11. MNXR162774_c11, no gene assigned.
- MNXM1 + MNXM1492 => MNXM13 + MNXM1697 in the cytosol_11. MNXR104843_c11, no gene assigned.
- MNXM3 + MNXM1697 + MNXM877 => MNXM1 + MNXM40333 + MNXM9 + MNXM1104880 in the cytosol_11. MNXR190579_c11, no gene assigned.
- MNXM1 + MNXM960 + MNXM1101289 => MNXM11 + MNXM662 in the cytosol_11. MNXR188922_c11, encoded by HRD57_06495 or HRD57_12085 or HRD57_12090.
- H2O + MNXM662 => MNXM9 + MNXM730135 in the cytosol_11. MNXR104823_c11, encoded by HRD57_06195.
- MNXM3 + MNXM730135 => MNXM1 + MNXM728294 + MNXM256 in the cytosol_11. MNXR104886_c11, encoded by HRD57_12610.
- MNXM1 + 8 MNXM83 + MNXM1103344 => 8 MNXM11 + MNXM1137672 in the cytosol_11. MNXR195387_c11, encoded by HRD57_08420 or (HRD57_08420 and HRD57_11980).
- H2O + MNXM1137672 => MNXM1 + MNXM9 + MNXM733031 in the cytosol_11. MNXR146667_c11, encoded by HRD57_00405 or HRD57_06025.
- H2O + 2 MNXM1 + MNXM733673 => MNXM69 + 2 MNXM729302 + MNXM13 in the cytosol_11. MNXR105091_c11, no gene assigned.
- H2O + MNXM8 + MNXM69 => 2 MNXM1 + MNXM10 + MNXM291 in the cytosol_11. MNXR100304_c11, encoded by HRD57_00195.
- MNXM1 + MNXM10 + MNXM728711 => MNXM8 + MNXM728536 in the cytosol_11. MNXR149092_c11, encoded by HRD57_08280 or HRD57_05460.
- MNXM1 + MNXM727276 + MNXM728536 => MNXM1106160 + MNXM740696 in the cytosol_11. MNXR150904_c11, encoded by HLV32_RS11160.
- H2O + MNXM1106160 => MNXM1 + MNXM108 + MNXM727276 in the cytosol_11. MNXR190986_c11, encoded by HRD57_08245.
- MNXM1 + MNXM108 + MNXM734941 => H2O + MNXM34810 in the cytosol_11. MNXR145467_c11_r, encoded by HLV32_RS10925.
- H2O + MNXM34810 => MNXM1 + MNXM108 + MNXM734941 in the cytosol_11. MNXR145467_c11, encoded by HLV32_RS10925.
- 2 MNXM1 + MNXM108 + MNXM66 => H2O + MNXM732966 in the cytosol_11. MNXR145465_c11_r, encoded by HLV32_RS10925.
- H2O + MNXM732966 => 2 MNXM1 + MNXM108 + MNXM66 in the cytosol_11. MNXR145465_c11, encoded by HLV32_RS10925.
- 2 MNXM1 + MNXM108 + MNXM66 => H2O + MNXM5465 in the cytosol_11. MNXR101165_c11_r, encoded by HLV32_RS10925.
- H2O + MNXM5465 => 2 MNXM1 + MNXM108 + MNXM66 in the cytosol_11. MNXR101165_c11, encoded by HLV32_RS10925.
- MNXM1 + MNXM108 + MNXM1106891 => H2O + MNXM147675 in the cytosol_11. MNXR135857_c11_r, encoded by HLV32_RS10925.
- H2O + MNXM147675 => MNXM1 + MNXM108 + MNXM1106891 in the cytosol_11. MNXR135857_c11, encoded by HLV32_RS10925.
- MNXM1 + MNXM108 + MNXM1106891 => H2O + MNXM146342 in the cytosol_11. MNXR135888_c11_r, encoded by HLV32_RS10925.
- H2O + MNXM146342 => MNXM1 + MNXM108 + MNXM1106891 in the cytosol_11. MNXR135888_c11, encoded by HLV32_RS10925.
- MNXM1 + MNXM108 + MNXM734941 => H2O + MNXM6600 in the cytosol_11. MNXR135850_c11_r, encoded by HLV32_RS10925.
- H2O + MNXM6600 => MNXM1 + MNXM108 + MNXM734941 in the cytosol_11. MNXR135850_c11, encoded by HLV32_RS10925.
- 4 MNXM1 + MNXM414 => 4 MNXM13 + MNXM735625 in the cytosol_11. MNXR105140_c11, no gene assigned.
- MNXM1 + MNXM1093495 => MNXM20 + MNXM13 in the cytosol_11. MNXR105305_c11, encoded by HRD57_00415.
- MNXM20 + MNXM943 => H2O + MNXM1 + MNXM741173 + MNXM1438 in the cytosol_11. MNXR97139_c11, no gene assigned.
- 2 H2O + MNXM8 + MNXM1438 => MNXM1 + MNXM10 + MNXM792 in the cytosol_11. MNXR103138_c11, no gene assigned.
- MNXM1 + MNXM10 + MNXM162559 => MNXM8 + MNXM729096 in the cytosol_11. MNXR147290_c11, encoded by HRD57_05460.
- MNXM8 + MNXM39 => MNXM10 + MNXM13 in the cytosol_11. MNXR99475_c11, encoded by HRD57_11685.
- MNXM1 + MNXM10 + MNXM728719 => MNXM8 + MNXM6439 in the cytosol_11. MNXR150064_c11, encoded by HRD57_05460.
- H2O + MNXM6439 => MNXM1 + MNXM236 + MNXM740696 in the cytosol_11. MNXR150166_c11, no gene assigned.
- 2 MNXM1 + MNXM735438 + MNXM291 => MNXM732620 + 2 MNXM13 in the cytosol_11. MNXR106446_c11, encoded by HRD57_12175.
- MNXM732620 + MNXM741334 => 2 H2O + MNXM729076 in the cytosol_11. MNXR146538_c11, encoded by HRD57_08820 or HRD57_07890.
- MNXM732620 + MNXM729800 => 2 H2O + MNXM736417 in the cytosol_11. MNXR103159_c11, encoded by HRD57_05905.
- H2O + MNXM8 + MNXM736417 => 2 MNXM1 + MNXM10 + MNXM39 in the cytosol_11. MNXR95732_c11, encoded by HRD57_09705.
- MNXM1 + MNXM10 + MNXM5959 => MNXM8 + MNXM5679 in the cytosol_11. MNXR135777_c11, encoded by HRD57_05460.
- MNXM1 + MNXM731940 + MNXM5679 => MNXM13 + MNXM740696 + MNXM6838 in the cytosol_11. MNXR135712_c11, no gene assigned.
- MNXM1106093 + MNXM740696 => MNXM727276 + MNXM731940 in the cytosol_11. MNXR145557_c11, encoded by HRD57_08280.
- MNXM8 + MNXM727276 + MNXM305 => MNXM10 + MNXM13 + MNXM1106156 in the cytosol_11. MNXR188437_c11, no gene assigned.
- MNXM1 + MNXM10 + MNXM5960 => MNXM8 + MNXM1469 in the cytosol_11. MNXR135779_c11, encoded by HRD57_05460.
- MNXM1 + MNXM731940 + MNXM1469 => MNXM13 + MNXM740696 + MNXM6839 in the cytosol_11. MNXR135713_c11, no gene assigned.
- MNXM3 + MNXM740696 + MNXM900 => 2 MNXM1 + MNXM11 + MNXM728294 + MNXM162372 in the cytosol_11. MNXR135718_c11, encoded by HLV32_RS11165 and HLV32_RS04795.
- MNXM1 + MNXM731940 + MNXM162372 => MNXM13 + MNXM740696 + MNXM6840 in the cytosol_11. MNXR135715_c11, no gene assigned.
- MNXM3 + MNXM402 + MNXM740696 => MNXM1 + MNXM11 + MNXM728294 + MNXM726235 in the cytosol_11. MNXR151219_c11, encoded by HLV32_RS11165 and HLV32_RS04795.
- 2 MNXM1 + 2 MNXM1107908 => MNXM735438 + MNXM732620 in the cytosol_11. MNXR191197_c11, encoded by HRD57_06820.
- MNXM732620 + MNXM916 => H2O + MNXM13 + MNXM792 in the cytosol_11. MNXR122198_c11, no gene assigned.
- MNXM735438 + 2 MNXM1104531 => 2 H2O + 2 MNXM1104781 in the cytosol_11. MNXR190547_c11, no gene assigned.
- H2O + MNXM1104781 => MNXM1105906 in the cytosol_11. MNXR189351_c11, no gene assigned.
- H2O + MNXM1105906 => MNXM1 + MNXM1105921 + MNXM727276 in the cytosol_11. MNXR190062_c11, no gene assigned.
- MNXM8 + MNXM1105921 => MNXM1 + MNXM10 + MNXM305 in the cytosol_11. MNXR145203_c11, encoded by HRD57_08320.
- MNXM1 + MNXM10 + MNXM728711 => MNXM8 + MNXM728537 in the cytosol_11. MNXR135781_c11, encoded by HRD57_05460.
- MNXM1 + MNXM731940 + MNXM728537 => MNXM13 + MNXM740696 + MNXM3491 in the cytosol_11. MNXR135714_c11, no gene assigned.
- MNXM3 + MNXM740696 + MNXM83847 => 2 MNXM1 + MNXM11 + MNXM728294 + MNXM1469 in the cytosol_11. MNXR135716_c11, encoded by HLV32_RS11165 and HLV32_RS04795.
- 2 MNXM1 + MNXM66 + MNXM1469 => MNXM740696 + MNXM91053 in the cytosol_11. MNXR135826_c11, encoded by HLV32_RS11165 and HLV32_RS04795.
- MNXM3 + MNXM740696 + MNXM1043 => MNXM1 + MNXM11 + MNXM728294 + MNXM728618 in the cytosol_11. MNXR135721_c11, encoded by HLV32_RS11165 and HLV32_RS04795.
- MNXM1 + MNXM73 + MNXM1102191 => MNXM23 + MNXM1103718 in the cytosol_11. MNXR188730_c11, encoded by HRD57_03220.
- MNXM1104899 + MNXM1103718 => MNXM1 + MNXM1102191 + MNXM1104391 in the cytosol_11. MNXR189584_c11, encoded by HRD57_12085.
- MNXM741334 + MNXM1102191 => H2O + MNXM729076 + MNXM411 in the cytosol_11. MNXR146326_c11, encoded by HRD57_05075 or HRD57_08820 or (HRD57_04265 and HRD57_04270).
- MNXM3 + MNXM411 => MNXM40333 + MNXM360 in the cytosol_11. MNXR101939_c11, encoded by HRD57_12125.
- MNXM8 + MNXM360 => MNXM1 + MNXM5 + MNXM411 in the cytosol_11. MNXR101886_c11, encoded by HRD57_02445.
- MNXM1 + MNXM73 + MNXM1104559 => MNXM23 + MNXM1103428 in the cytosol_11. MNXR189836_c11, encoded by HRD57_03220.
- MNXM1103428 + MNXM1104207 => MNXM1 + MNXM1104559 + MNXM1103302 in the cytosol_11. MNXR189682_c11, encoded by HRD57_11500.
- MNXM40333 + MNXM1104559 => MNXM728294 + MNXM1103428 in the cytosol_11. MNXR190163_c11_r, encoded by HRD57_00980.
- MNXM1103428 + MNXM1103104 => MNXM1 + MNXM1104559 + MNXM1104823 in the cytosol_11. MNXR189906_c11, encoded by HRD57_11500.
- MNXM1104823 + MNXM732171 => MNXM733032 + MNXM730303 in the cytosol_11. MNXR151527_c11_r, encoded by HLV32_RS00275.
- MNXM733032 + MNXM730303 => MNXM1104823 + MNXM732171 in the cytosol_11. MNXR151527_c11, encoded by HLV32_RS00275.
- MNXM1104823 + MNXM732762 => MNXM733032 + MNXM732168 in the cytosol_11. MNXR145902_c11_r, encoded by HLV32_RS00275.
- MNXM733032 + MNXM732168 => MNXM1104823 + MNXM732762 in the cytosol_11. MNXR145902_c11, encoded by HLV32_RS00275.
- MNXM1104529 + MNXM732762 => MNXM1102128 + MNXM739669 in the cytosol_11. MNXR151860_c11, encoded by HRD57_02820.
- MNXM1 + MNXM1105881 + MNXM1102128 => H2O + MNXM1104529 in the cytosol_11. MNXR189886_c11_r, encoded by HRD57_06450 or HRD57_10450.
- MNXM732761 + MNXM1104529 => MNXM1 + MNXM1102128 + MNXM739668 in the cytosol_11. MNXR151858_c11, encoded by HRD57_02820.
- MNXM40333 + MNXM1102128 => MNXM3 + MNXM1104823 in the cytosol_11. MNXR188974_c11_r, encoded by HRD57_08630 or HRD57_08430.
- MNXM3 + MNXM729358 + MNXM236 => MNXM11 + MNXM728294 + MNXM737492 in the cytosol_11. MNXR94776_c11, no gene assigned.
- MNXM3 + MNXM1108175 => MNXM1 + MNXM40333 + MNXM1103987 in the cytosol_11. MNXR154158_c11, encoded by HRD57_09065.
- MNXM1103987 => MNXM731056 in the cytosol_11. MNXR99928_c11, encoded by HRD57_12690 and HRD57_12695.
- MNXM3 + MNXM731056 => MNXM1 + MNXM40333 + MNXM1103932 in the cytosol_11. MNXR145947_c11, encoded by HRD57_03215 or HRD57_04645.
- MNXM1103932 => MNXM77 + MNXM739946 in the cytosol_11. MNXR146532_c11, encoded by HLV32_RS08135 and HLV32_RS02310 and HLV32_RS11855.
- MNXM739946 => MNXM77 in the cytosol_11. MNXR146574_c11, encoded by HRD57_07815.
- MNXM77 => MNXM739945 in the cytosol_11. MNXR146573_c11, encoded by HRD57_03820 or HRD57_07815.
- MNXM739945 + MNXM77 => MNXM1106095 in the cytosol_11. MNXR153517_c11_r, encoded by HRD57_03760 or HRD57_03830.
- H2O + MNXM1106095 => MNXM9 + MNXM1107898 in the cytosol_11. MNXR147046_c11, encoded by HRD57_12295 or HRD57_01150.
- MNXM1107898 + MNXM1103718 => MNXM1 + MNXM1102191 + MNXM1106095 in the cytosol_11. MNXR173114_c11, encoded by HRD57_03215.
- MNXM741334 + MNXM1102191 => H2O + MNXM411 + MNXM729079 in the cytosol_11. MNXR146329_c11, encoded by HLV32_RS08160 and HLV32_RS08840 and HLV32_RS08155.
- MNXM40333 + MNXM411 => MNXM3 + MNXM266 in the cytosol_11. MNXR97053_c11_r, encoded by HRD57_08630.
- MNXM3 + MNXM266 => MNXM40333 + MNXM411 in the cytosol_11. MNXR97053_c11, encoded by HRD57_08630.
- MNXM40333 + MNXM741334 => H2O + MNXM729076 + MNXM735047 in the cytosol_11. MNXR146314_c11, encoded by HRD57_05075 or HRD57_08820 or (HRD57_04265 and HRD57_04270).
- MNXM3 + MNXM735047 => MNXM40333 + MNXM286 in the cytosol_11. MNXR101940_c11, encoded by HRD57_12125.
- MNXM286 + MNXM432 => 2 MNXM735047 in the cytosol_11. MNXR95454_c11, encoded by HRD57_00980.
- MNXM1 + MNXM73 + MNXM735047 => MNXM23 + MNXM286 in the cytosol_11. MNXR97145_c11, encoded by HRD57_03220.
- MNXM23 + MNXM1107904 => MNXM46 + MNXM1106156 in the cytosol_11. MNXR106756_c11, encoded by HRD57_02990.
- MNXM46 + MNXM1106156 => MNXM23 + MNXM1107904 in the cytosol_11. MNXR106756_c11_r, encoded by HRD57_02990.
- MNXM1 + MNXM1107904 => MNXM13 + MNXM1106156 in the cytosol_11. MNXR191992_c11, encoded by HRD57_02975 and HRD57_02990.
- H2O + MNXM23 + MNXM232 => MNXM26 + MNXM13 + MNXM191 in the cytosol_11. MNXR103067_c11, encoded by HRD57_02225.
- MNXM3 + MNXM26 => MNXM11 + MNXM1103443 in the cytosol_11. MNXR189032_c11, no gene assigned.
- MNXM727276 + MNXM1103443 => MNXM1 + MNXM728294 + MNXM1104266 in the cytosol_11. MNXR189030_c11, no gene assigned.
- MNXM1104266 + MNXM1093479 => MNXM727276 + MNXM1104685 in the cytosol_11. MNXR190501_c11, encoded by HRD57_09705 or HRD57_09020.
- MNXM1 + MNXM738702 + MNXM1104685 => MNXM5 + MNXM4928 in the cytosol_11. MNXR188798_c11, encoded by HRD57_08280.
- MNXM5 + MNXM4928 => MNXM1 + MNXM738702 + MNXM1104685 in the cytosol_11. MNXR188798_c11_r, encoded by HRD57_08280.
- MNXM727276 + MNXM1104685 => MNXM1104266 + MNXM1093479 in the cytosol_11. MNXR190501_c11_r, encoded by HRD57_09705 or HRD57_09020.
- MNXM1 + MNXM1104266 + MNXM733969 => MNXM26 + MNXM725881 in the cytosol_11. MNXR108502_c11, encoded by HRD57_09705.
- MNXM1 + MNXM26 + MNXM319 => MNXM738068 + MNXM739518 in the cytosol_11. MNXR152930_c11_r, encoded by HRD57_01980.
- MNXM738068 + MNXM1020 => 2 MNXM1 + MNXM1105732 + MNXM304 in the cytosol_11. MNXR96341_c11, no gene assigned.
- MNXM3 + MNXM1105732 + MNXM89576 => MNXM1 + MNXM11 + MNXM728294 + MNXM741305 in the cytosol_11. MNXR147981_c11, encoded by HRD57_05680.
- MNXM1 + MNXM1105740 => MNXM159 + MNXM13 in the cytosol_11. MNXR192572_c11, encoded by HRD57_06400 or HRD57_02990 and HRD57_02975.
- MNXM159 + MNXM729302 + MNXM1093360 => H2O + MNXM1676 in the cytosol_11. MNXR109104_c11_r, encoded by HRD57_01980.
- H2O + MNXM1676 => MNXM159 + MNXM729302 + MNXM1093360 in the cytosol_11. MNXR109104_c11, encoded by HRD57_01980.
- MNXM159 + MNXM729302 + MNXM732923 => H2O + MNXM731932 in the cytosol_11. MNXR104315_c11_r, encoded by HRD57_01980.
- H2O + MNXM731932 => MNXM159 + MNXM729302 + MNXM732923 in the cytosol_11. MNXR104315_c11, encoded by HRD57_01980.
- MNXM729302 + MNXM337 => H2O + MNXM1458 in the cytosol_11. MNXR102311_c11, no gene assigned.
- MNXM1458 => MNXM1 + MNXM23 + MNXM421 in the cytosol_11. MNXR95436_c11, encoded by HRD57_06885.
- MNXM1 + MNXM738702 + MNXM1108073 => MNXM5 + MNXM9 + MNXM739946 in the cytosol_11. MNXR191945_c11, encoded by HRD57_07825.
- MNXM5 + MNXM89661 => MNXM1 + MNXM738702 + MNXM1093495 in the cytosol_11. MNXR191204_c11, encoded by HRD57_00415.
- MNXM1 + MNXM738702 + MNXM1093495 => MNXM5 + MNXM89661 in the cytosol_11. MNXR191204_c11_r, encoded by HRD57_00415.
- MNXM5 + MNXM727276 + MNXM4498 => MNXM1 + MNXM738702 + MNXM443 in the cytosol_11. MNXR107242_c11, encoded by HRD57_02805.
- H2O + MNXM1 + MNXM1105760 => MNXM729302 + MNXM1103335 in the cytosol_11. MNXR190575_c11, no gene assigned.
- H2O + MNXM1103335 => MNXM1108051 + MNXM732487 in the cytosol_11. MNXR145303_c11, encoded by HRD57_08045.
- H2O + MNXM8 + MNXM732487 => MNXM1 + MNXM10 + MNXM174 in the cytosol_11. MNXR145262_c11, encoded by HRD57_02085 or HRD57_02195.
- MNXM1 + MNXM10 + MNXM5961 => MNXM8 + MNXM162372 in the cytosol_11. MNXR135783_c11, encoded by HRD57_05460.
- MNXM8 + MNXM162372 => MNXM1 + MNXM10 + MNXM5961 in the cytosol_11. MNXR135783_c11_r, encoded by HRD57_05460.
- MNXM1 + MNXM10 + MNXM5958 => MNXM8 + MNXM728703 in the cytosol_11. MNXR135787_c11, encoded by HRD57_05460.
- MNXM8 + MNXM728703 => MNXM1 + MNXM10 + MNXM5958 in the cytosol_11. MNXR135787_c11_r, encoded by HRD57_05460.
- MNXM1 + MNXM10 + MNXM1108176 => MNXM8 + MNXM1233 in the cytosol_11. MNXR192071_c11, encoded by HRD57_03495 or HRD57_12260 or HRD57_13005.
- MNXM1233 + MNXM90093 => MNXM731248 + MNXM3704 in the cytosol_11. MNXR149249_c11, encoded by HLV32_RS03710 and HLV32_RS09615 or HLV32_RS03700 or HLV32_RS03705 and HLV32_RS03655 and HLV32_RS09620 and HLV32_RS03745 or HLV32_RS08770 or HLV32_RS09540 and HLV32_RS06865 and HLV32_RS08770 or HLV32_RS06860 and HLV32_RS03645 and HLV32_RS09545.
- MNXM722989 + MNXM3704 => MNXM1107851 + MNXM90093 in the cytosol_11. MNXR143524_c11_r, encoded by HLV32_RS02285 and HLV32_RS09465 and HLV32_RS07020 and HLV32_RS05360 and HLV32_RS12760 and HLV32_RS12110 and HLV32_RS03615 and HLV32_RS00390.
- MNXM1107851 + MNXM90093 => MNXM722989 + MNXM3704 in the cytosol_11. MNXR143524_c11, encoded by HLV32_RS02285 and HLV32_RS09465 and HLV32_RS07020 and HLV32_RS05360 and HLV32_RS12760 and HLV32_RS12110 and HLV32_RS03615 and HLV32_RS00390.